Quorum sensing - Blochmannia endosymbiont of Camponotus modoc
KEGG pathway bem02024
Organism: Blochmannia endosymbiont of Camponotus modoc (Prokaryotes > Bacteria > Enterobacteria > Blochmanniella)
Derived from the reference map by orthology, which does not show that the pathway is active here.
Class: Cellular Processes > Cellular community - prokaryotes

## Genes
M9396_00265: anthranilate synthase component 1 [K01657; EC 4.1.3.27]
M9396_00260: gamma-glutamyl-gamma-aminobutyrate hydrolase family protein [K01658; EC 4.1.3.27]
M9396_01550: 3-deoxy-7-phosphoheptulonate synthase [K01626; EC 2.5.1.54]
zur (M9396_02330): zinc uptake transcriptional repressor Zur [K09823]
ribA (M9396_00270): GTP cyclohydrolase II [K01497; EC 3.5.4.25]
ribD (M9396_01265): bifunctional diaminohydroxyphosphoribosylaminopyrimidine deaminase/5-amino-6-(5-phosphoribosylamino)uracil reductase RibD [K11752; EC 3.5.4.26, 1.1.1.193]
yidC (M9396_02400): membrane protein insertase YidC [K03217]
secE (M9396_02855): preprotein translocase subunit SecE [K03073]
secG (M9396_01945): preprotein translocase subunit SecG [K03075]
secY (M9396_01375): preprotein translocase subunit SecY [K03076]
yajC (M9396_01280): preprotein translocase subunit YajC [K03210]
secA (M9396_01705): preprotein translocase subunit SecA [K03070; EC 7.4.2.8]
ftsY (M9396_02480): signal recognition particle-docking protein FtsY [K03110]
secB (M9396_02615): protein-export chaperone SecB [K03071]
ffh (M9396_01575): signal recognition particle protein [K03106; EC 3.6.5.4]
